One subsystem of AGORA2 Helicobacter pylori HP116Bi, a genome-scale metabolic model of Helicobacter pylori HP116Bi, version 2.01: 12 reactions and 7 genes.
Reactions are grouped by the subsystem they have in other AGORA2 strains.

1. hydroxycinnamoyl-CoA:anthocyanidin 3,5-diglucoside 5-O-glucoside-6-O-hydroxycinnamoyltransferase
   Caffeoyl-CoA + Pelargonidin 3,5-di-beta-D-glucoside <-> CoA + H+ + Pelargonidin 3-glucoside 5-caffeoylglucoside  (cytoplasm)
   Genes: HMPREF1437_RS09155

2. hydroxycinnamoyl-CoA:anthocyanidin 3,5-diglucoside 5-O-glucoside-6-O-hydroxycinnamoyltransferase
   Caffeoyl-CoA + Delphinidin 3,5-diglucoside <-> CoA + Delphinidin 3-glucoside 5-caffoyl-glucoside + H+  (cytoplasm)
   Genes: HMPREF1437_RS09155

3. hydroxycinnamoyl-CoA:anthocyanidin 3,5-diglucoside 5-O-glucoside-6-O-hydroxycinnamoyltransferase
   4-coumaroyl-CoA(4-) + Pelargonidin 3,5-di-beta-D-glucoside <-> Pelargonidin 3-O-beta-D-glucoside 5-O-(6-coumaroyl-beta-D-glucoside) + CoA  (cytoplasm)
   Genes: HMPREF1437_RS09155

4. hydroxycinnamoyl-CoA:anthocyanidin 3,5-diglucoside 5-O-glucoside-6-O-hydroxycinnamoyltransferase
   4-coumaroyl-CoA(4-) + Delphinidin 3,5-diglucoside <-> Delphinidin 3-O-beta-D-glucoside 5-O-(6-coumaroyl-beta-D-glucoside) + CoA  (cytoplasm)
   Genes: HMPREF1437_RS09155

5. hydroxycinnamoyl-CoA:anthocyanidin 3,5-diglucoside 5-O-glucoside-6-O-hydroxycinnamoyltransferase
   Caffeoyl-CoA + Cyanin <-> Cyanidin 3-glucoside 5-caffeoylglucoside + CoA + H+  (cytoplasm)
   Genes: HMPREF1437_RS09155

6. hydroxycinnamoyl-CoA:anthocyanidin 3,5-diglucoside 5-O-glucoside-6-O-hydroxycinnamoyltransferase
   4-coumaroyl-CoA(4-) + Cyanin <-> Cyanidin 3-O-beta-D-glucoside 5-O-(6-coumaroyl-beta-D-glucoside) + CoA  (cytoplasm)
   Genes: HMPREF1437_RS09155

7. Malonyl-CoA:anthranilate N-malonyltransferase
   anthranilate + Malonyl-CoA <-> CoA + N-Malonylanthranilate  (cytoplasm)
   Genes: HMPREF1437_RS05300

8. S-adenosyl-L-methionine:16-methoxy-2,3-dihydro-3-hydroxytabersonine N-methyltransferase
   16-Methoxy-2,3-dihydro-3-hydroxytabersonine + S-Adenosyl-L-methionine <-> S-Adenosyl-L-homocysteine + Deacetoxyvindoline + H+  (cytoplasm)
   Genes: HMPREF1437_RS03040 or WP_001980723.1

9. S-Adenosyl-L-methionine:5,7,4-trihydroxyflavone 4-O-methyltransferase
   S-Adenosyl-L-methionine + Apigenin <-> Acacetin + S-Adenosyl-L-homocysteine + H+  (cytoplasm)
   Genes: HMPREF1437_RS06920

10. (R)-mandelate:NAD+ 2-oxidoreductase
   NAD+ + (R)-Mandelate <-> Benzoylformate + H+ + NADH  (cytoplasm)
   Genes: HMPREF1437_RS04725 or WP_002208392.1

11. (R)-(+)-Citronellal:NAD+ Oxidoreductase
   H2O + NAD+ + (R)-(+)-Citronellal <-> Citronellate + 2 H+ + NADH  (cytoplasm)
   Genes: HMPREF1437_RS04725 or WP_002208392.1

12. (S)-(-)-Citronellal:NAD+ Oxidoreductase
   H2O + NAD+ + (S)-3,7-Dimethyloct-6-enal <-> Citronellate + 2 H+ + NADH  (cytoplasm)
   Genes: HMPREF1437_RS04725 or WP_002208392.1

Subsystem: Flavonoid, isoflavonoid, and polyphenol metabolism